One subsystem of ccme_p (ZOROLOLO/Chroococcidiopsis_GEM), a genome-scale metabolic model of an organism or community that the file does not name: 34 reactions and 4 genes.

1. sn-Glycerol-3-phosphate:NAD+ 2-oxidoreductase, EC 1.1.1.8
   H+ + NADH + Glycerone-phosphate -> NAD + Glycerol-3-phosphate  (cytosol)
   Genes: NZ_CP083761_1_4725

2. sn-Glycerol-3-phosphate:NADP+ 2-oxidoreductase, EC 1.1.1.94
   H+ + NADPH + Glycerone-phosphate -> NADP + Glycerol-3-phosphate  (cytosol)
   Genes: NZ_CP083761_1_4725

3. Acyl-CoA:2-acyl-sn-glycerol-3-phosphate O-acyltransferase, EC 2.3.1.51
   Acyl-CoA + 2-Acyl-sn-glycerol 3-phosphate -> H+ + CoA + 1,2-diacyl-sn-glycerol 3-phosphate  (cytosol)
   Genes: NZ_CP083761_1_128 or NZ_CP083761_1_5163

4. CTP:phosphatidate cytidyltransferase, EC 2.7.7.41
   CTP + 1,2-diacyl-sn-glycerol 3-phosphate <-> PPi + H+ + CDP-diacylglycerol  (cytosol)
   Genes: NZ_CP083761_1_5170

5. 1-tetradecanoyl-sn-glycerol 3-phosphate O-acyltransferase (n-C12:0), EC 2.3.1.51
   H+ + Dodecanoyl-ACP + 1-dodecanoyl-sn-glycerol 3-phosphate -> ACP + 1,2-didodecanoyl-sn-glycerol 3-phosphate  (cytosol)
   Genes: NZ_CP083761_1_128 or NZ_CP083761_1_5163

6. 1-tetradecanoyl-sn-glycerol 3-phosphate O-acyltransferase (n-C14:0), EC 2.3.1.51
   H+ + Myristoyl-ACP + 1-tetradecanoyl-sn-glycerol 3-phosphate <-> ACP + 1,2-ditetradecanoyl-sn-glycerol 3-phosphate  (cytosol)
   Genes: NZ_CP083761_1_128 or NZ_CP083761_1_5163

7. CDP-diacylglycerol synthetase (n-C14:0), EC 2.7.7.41
   CTP + 1,2-ditetradecanoyl-sn-glycerol 3-phosphate -> PPi + H+ + CDP-1,2-ditetradecanoylglycerol  (cytosol)
   Genes: NZ_CP083761_1_5170

8. CDP-diacylglycerol synthetase (n-C12:0), EC 2.7.7.41
   CTP + 1,2-didodecanoyl-sn-glycerol 3-phosphate -> PPi + H+ + CDP-1,2-didodecanoylglycerol  (cytosol)
   Genes: NZ_CP083761_1_5170

9. 1-tetradec-7-enoyl-sn-glycerol 3-phosphate O-acyltransferase (n-C14:1), EC 2.3.1.51
   Tetradecenoyl-ACP + 1-tetradec-7-enoyl-sn-glycerol 3-phosphate -> ACP + 1,2-ditetradec-7-enoyl-sn-glycerol 3-phosphate  (cytosol)
   Genes: NZ_CP083761_1_128 or NZ_CP083761_1_5163

10. CDP-diacylglycerol synthetase (n-C14:1), EC 2.7.7.41
   CTP + 1,2-ditetradec-7-enoyl-sn-glycerol 3-phosphate -> PPi + H+ + CDP-1,2-ditetradec-7-enoylglycerol  (cytosol)
   Genes: NZ_CP083761_1_5170

11. 1-hexadecanoyl-sn-glycerol 3-phosphate O-acyltransferase (n-C16:0), EC 2.3.1.51
   Palmitoyl-ACP + 1-hexadecanoyl-sn-glycerol 3-phosphate -> ACP + 1,2-dihexadecanoyl-sn-glycerol 3-phosphate  (cytosol)
   Genes: NZ_CP083761_1_128 or NZ_CP083761_1_5163

12. CDP-diacylglycerol synthetase (n-C16:0), EC 2.7.7.41
   CTP + 1,2-dihexadecanoyl-sn-glycerol 3-phosphate -> PPi + H+ + CDP-1,2-dihexadecanoylglycerol  (cytosol)
   Genes: NZ_CP083761_1_5170

13. 1-hexadec-7-enoyl-sn-glycerol 3-phosphate O-acyltransferase (n-C16:1), EC 2.3.1.51
   Hexadecenoyl-ACP + 1-hexadec-9-enoyl-sn-glycerol 3-phosphate -> ACP + 1,2-dihexadec-9-enoyl-sn-glycerol 3-phosphate  (cytosol)
   Genes: NZ_CP083761_1_128 or NZ_CP083761_1_5163

14. CDP-diacylglycerol synthetase (n-C16:1), EC 2.7.7.41
   CTP + 1,2-dihexadec-9-enoyl-sn-glycerol 3-phosphate -> PPi + H+ + CDP-1,2-dihexadec-9-enoylglycerol  (cytosol)
   Genes: NZ_CP083761_1_5170

15. 1-octadecanoyl-sn-glycerol 3-phosphate O-acyltransferase (n-C18:0), EC 2.3.1.51
   H+ + Octadecanoyl-ACP + 1-octadecanoyl-sn-glycerol 3-phosphate -> ACP + 1,2-dioctadecanoyl-sn-glycerol 3-phosphate  (cytosol)
   Genes: NZ_CP083761_1_128 or NZ_CP083761_1_5163

16. CDP-diacylglycerol synthetase (n-C18:0), EC 2.7.7.41
   CTP + 1,2-dioctadecanoyl-sn-glycerol 3-phosphate -> PPi + H+ + CDP-1,2-dioctadecanoylglycerol  (cytosol)
   Genes: NZ_CP083761_1_5170

17. 1-octadec-7-enoyl-sn-glycerol 3-phosphate O-acyltransferase (n-C18:1), EC 2.3.1.51
   Octadecenoyl-ACP + 1-octadec-11-enoyl-sn-glycerol 3-phosphate -> ACP + 1,2-dioctadec-11-enoyl-sn-glycerol 3-phosphate  (cytosol)
   Genes: NZ_CP083761_1_128 or NZ_CP083761_1_5163

18. CDP-diacylglycerol synthetase (n-C18:1), EC 2.7.7.41
   CTP + 1,2-dioctadec-11-enoyl-sn-glycerol 3-phosphate -> PPi + H+ + CDP-1,2-dioctadec-11-enoylglycerol  (cytosol)
   Genes: NZ_CP083761_1_5170

19. palmitoyl-1-acylglycerol-3-phosphate O-acyltransferase, EC 2.3.1.51
   Palmitoyl-CoA + 1-hexadecanoyl-sn-glycerol 3-phosphate -> CoA + 1,2-dihexadecanoyl-sn-glycerol 3-phosphate  (cytosol)
   Genes: NZ_CP083761_1_128 or NZ_CP083761_1_5163

20. myristoyl-1-acylglycerol-3-phosphate O-acyltransferase, EC 2.3.1.51
   H+ + Myristoyl-CoA + 1-tetradecanoyl-sn-glycerol 3-phosphate -> CoA + 1,2-ditetradecanoyl-sn-glycerol 3-phosphate  (cytosol)
   Genes: NZ_CP083761_1_128 or NZ_CP083761_1_5163

21. stearoyl-1-acylglycerol-3-phosphate O-acyltransferase, EC 2.3.1.51
   H+ + strcoa + 1-octadecanoyl-sn-glycerol 3-phosphate -> CoA + 1,2-dioctadecanoyl-sn-glycerol 3-phosphate  (cytosol)
   Genes: NZ_CP083761_1_128 or NZ_CP083761_1_5163

22. isoheptadecanoyl-1-acylglycerol-3-phosphate O-acyltransferase, EC 2.3.1.51
   fa11coa + 1-isoheptadecanoyl-sn-glycerol 3-phosphate -> H+ + CoA + 1,2-diisoheptadecanoyl-sn-glycerol 3-phosphate  (cytosol)
   Genes: NZ_CP083761_1_128 or NZ_CP083761_1_5163

23. isoheptadecanoyl-phosphatidate cytidylyltransferase, EC 2.7.7.41
   CTP + 1,2-diisoheptadecanoyl-sn-glycerol 3-phosphate <-> PPi + H+ + CDP-1,2-diisoheptadecanoylglycerol  (cytosol)
   Genes: NZ_CP083761_1_5170

24. anteisoheptadecanoyl-1-acylglycerol-3-phosphate O-acyltransferase, EC 2.3.1.51
   fa12coa + 1-anteisoheptadecanoyl-sn-glycerol 3-phosphate -> H+ + CoA + 1,2-dianteisoheptadecanoyl-sn-glycerol 3-phosphate  (cytosol)
   Genes: NZ_CP083761_1_128 or NZ_CP083761_1_5163

25. anteisoheptadecanoyl-phosphatidate cytidylyltransferase, EC 2.7.7.41
   CTP + 1,2-dianteisoheptadecanoyl-sn-glycerol 3-phosphate <-> PPi + H+ + CDP-1,2-dianteisoheptadecanoylglycerol  (cytosol)
   Genes: NZ_CP083761_1_5170

26. isotetradecanoyl-1-acylglycerol-3-phosphate O-acyltransferase, EC 2.3.1.51
   fa1coa + 1-isotetradecanoyl-sn-glycerol 3-phosphate -> H+ + CoA + 1,2-diisotetradecanoyl-sn-glycerol 3-phosphate  (cytosol)
   Genes: NZ_CP083761_1_128 or NZ_CP083761_1_5163

27. isotetradecanoyl-phosphatidate cytidylyltransferase, EC 2.7.7.41
   CTP + 1,2-diisotetradecanoyl-sn-glycerol 3-phosphate <-> PPi + H+ + CDP-1,2-diisotetradecanoylglycerol  (cytosol)
   Genes: NZ_CP083761_1_5170

28. isopentadecanoyl-1-acylglycerol-3-phosphate O-acyltransferase, EC 2.3.1.51
   fa3coa + 1-isopentadecanoyl-sn-glycerol 3-phosphate -> H+ + CoA + 1,2-diisopentadecanoyl-sn-glycerol 3-phosphate  (cytosol)
   Genes: NZ_CP083761_1_128 or NZ_CP083761_1_5163

29. isopentadecanoyl-phosphatidate cytidylyltransferase, EC 2.7.7.41
   CTP + 1,2-diisopentadecanoyl-sn-glycerol 3-phosphate <-> PPi + H+ + CDP-1,2-diisopentadecanoylglycerol  (cytosol)
   Genes: NZ_CP083761_1_5170

30. anteisopentadecanoyl-1-acylglycerol-3-phosphate O-acyltransferase, EC 2.3.1.51
   fa4coa + 1-anteisopentadecanoyl-sn-glycerol 3-phosphate -> H+ + CoA + 1,2-dianteisopentadecanoyl-sn-glycerol 3-phosphate  (cytosol)
   Genes: NZ_CP083761_1_128 or NZ_CP083761_1_5163

31. anteisopentadecanoyl-phosphatidate cytidylyltransferase, EC 2.7.7.41
   CTP + 1,2-dianteisopentadecanoyl-sn-glycerol 3-phosphate <-> PPi + H+ + CDP-1,2-dianteisopentadecanoylglycerol  (cytosol)
   Genes: NZ_CP083761_1_5170

32. isohexadecanoyl-1-acylglycerol-3-phosphate O-acyltransferase, EC 2.3.1.51
   fa6coa + 1-isohexadecanoyl-sn-glycerol 3-phosphate -> H+ + CoA + 1,2-diisohexadecanoyl-sn-glycerol 3-phosphate  (cytosol)
   Genes: NZ_CP083761_1_128 or NZ_CP083761_1_5163

33. isohexadecanoyl-phosphatidate cytidylyltransferase, EC 2.7.7.41
   CTP + 1,2-diisohexadecanoyl-sn-glycerol 3-phosphate <-> PPi + H+ + CDP-1,2-diisohexadecanoylglycerol  (cytosol)
   Genes: NZ_CP083761_1_5170

34. CDP-2-O-(3'-hydroxy)geranyl-3-O-geranyl-sn-glycerol synthase, EC 2.7.7.41
   CTP + 2-O-(3’-hydroxy)geranyl-3-O-geranyl-sn-glycerol -> PPi + CDP-2-O-(3’-hydroxy)geranyl-3-O-geranyl-sn-glycerol  (cytosol)
   Genes: NZ_CP083761_1_5170

Genes: NZ_CP083761_1_4725, NZ_CP083761_1_5170, NZ_CP083761_1_128, NZ_CP083761_1_5163

Subsystem: CDP-diacylglycerol biosynthesis II